A KEGG organism pathway
Organism: Marinobacter sp. NP-4(2019) (Prokaryotes > Bacteria > other Gammaproteobacteria > Marinobacter)
Genes are placed on KEGG's reference pathway by orthology. The organism may not use every step.

Reactions
- Geranoyl-CoA => 3-(4-Methylpent-3-en-1-yl)pent-2-enedioyl-CoA. ATP + Geranoyl-CoA + HCO3- <=> ADP + Orthophosphate + 3-(4-Methylpent-3-en-1-yl)pent-2-enedioyl-CoA (R03494, EC 6.4.1.5). Catalysed by geranyl-CoA carboxylase alpha subunit: EHN06_14600; geranyl-CoA carboxylase beta subunit: EHN06_14585.
- 3-(4-Methylpent-3-en-1-yl)pent-2-enedioyl-CoA => 3-Hydroxy-3-(4-methylpent-3-en-1-yl)glutaryl-CoA. 3-Hydroxy-3-(4-methylpent-3-en-1-yl)glutaryl-CoA <=> 3-(4-Methylpent-3-en-1-yl)pent-2-enedioyl-CoA + H2O (R03493, EC 4.2.1.57). Catalysed by isohexenylglutaconyl-CoA hydratase: EHN06_14595.
- 3-Hydroxy-3-(4-methylpent-3-en-1-yl)glutaryl-CoA => 7-Methyl-3-oxo-6-octenoyl-CoA. 3-Hydroxy-3-(4-methylpent-3-en-1-yl)glutaryl-CoA <=> 7-Methyl-3-oxo-6-octenoyl-CoA + Acetate (R08090, EC 4.1.3.4). Catalysed by hydroxymethylglutaryl-CoA lyase: EHN06_06835.
- 7-Methyl-3-oxo-6-octenoyl-CoA => 5-Methylhex-4-enoyl-CoA. 7-Methyl-3-oxo-6-octenoyl-CoA + CoA <=> 5-Methylhex-4-enoyl-CoA + Acetyl-CoA (R08091, EC 2.3.1.16). Catalysed by acetyl-CoA acyltransferase: fadA (EHN06_09350).
- (2E)-5-Methylhexa-2,4-dienoyl-CoA => 3-Hydroxy-5-methylhex-4-enoyl-CoA. (2E)-5-Methylhexa-2,4-dienoyl-CoA + H2O <=> 3-Hydroxy-5-methylhex-4-enoyl-CoA (R08093, EC 4.2.1.17). Catalysed by enoyl-CoA hydratase: EHN06_20175; 3-hydroxyacyl-CoA dehydrogenase / enoyl-CoA hydratase / 3-hydroxybutyryl-CoA epimerase: EHN06_07805; 3-hydroxyacyl-CoA dehydrogenase / enoyl-CoA hydratase / 3-hydroxybutyryl-CoA epimerase / enoyl-CoA isomerase: fadB (EHN06_09345).
- 3-Hydroxy-5-methylhex-4-enoyl-CoA => 5-Methyl-3-oxo-4-hexenoyl-CoA. 3-Hydroxy-5-methylhex-4-enoyl-CoA + NAD+ <=> 5-Methyl-3-oxo-4-hexenoyl-CoA + NADH + H+ (R08094, EC 1.1.1.35). Catalysed by 3-hydroxyacyl-CoA dehydrogenase / enoyl-CoA hydratase / 3-hydroxybutyryl-CoA epimerase: EHN06_07805; 3-hydroxyacyl-CoA dehydrogenase / enoyl-CoA hydratase / 3-hydroxybutyryl-CoA epimerase / enoyl-CoA isomerase: fadB.
- 5-Methyl-3-oxo-4-hexenoyl-CoA => 3-Methylcrotonyl-CoA. 5-Methyl-3-oxo-4-hexenoyl-CoA + CoA <=> 3-Methylcrotonyl-CoA + Acetyl-CoA (R08095, EC 2.3.1.16). Catalysed by acetyl-CoA acyltransferase: fadA.
- cis-2-Methyl-5-isopropylhexa-2,5-dienoyl-CoA => 3-Hydroxy-2,6-dimethyl-5-methylene-heptanoyl-CoA. cis-2-Methyl-5-isopropylhexa-2,5-dienoyl-CoA + H2O <=> 3-Hydroxy-2,6-dimethyl-5-methylene-heptanoyl-CoA (R06411, EC 4.2.1.17). Catalysed by enoyl-CoA hydratase: EHN06_20175; 3-hydroxyacyl-CoA dehydrogenase / enoyl-CoA hydratase / 3-hydroxybutyryl-CoA epimerase: EHN06_07805; 3-hydroxyacyl-CoA dehydrogenase / enoyl-CoA hydratase / 3-hydroxybutyryl-CoA epimerase / enoyl-CoA isomerase: fadB.
- trans-2-Methyl-5-isopropylhexa-2,5-dienoyl-CoA => 3-Hydroxy-2,6-dimethyl-5-methylene-heptanoyl-CoA. trans-2-Methyl-5-isopropylhexa-2,5-dienoyl-CoA + H2O <=> 3-Hydroxy-2,6-dimethyl-5-methylene-heptanoyl-CoA (R06412, EC 4.2.1.17). Catalysed by enoyl-CoA hydratase: EHN06_20175; 3-hydroxyacyl-CoA dehydrogenase / enoyl-CoA hydratase / 3-hydroxybutyryl-CoA epimerase: EHN06_07805; 3-hydroxyacyl-CoA dehydrogenase / enoyl-CoA hydratase / 3-hydroxybutyryl-CoA epimerase / enoyl-CoA isomerase: fadB.
- Links (R)-(+)-Citronellal and Citronellate. (R)-(+)-Citronellal + NAD+ + H2O <=> Citronellate + NADH + H+ (R08087, EC 1.2.1.-). Catalysed by citronellol/citronellal dehydrogenase: EHN06_14580; citronellol/citronellal dehydrogenase: EHN06_14605.
- Citronellate => Citronellyl-CoA. Citronellate + CoA + ATP <=> Citronellyl-CoA + AMP + Diphosphate (R08088, EC 6.2.1.-). Catalysed by citronellyl-CoA synthetase: EHN06_14610.
- Citronellyl-CoA => Geranoyl-CoA. Citronellyl-CoA + Acceptor <=> Geranoyl-CoA + Reduced acceptor (R08089, EC 1.3.99.-). Catalysed by citronellyl-CoA dehydrogenase: EHN06_14590.
- Links (S)-(-)-Citronellal and Citronellate. (S)-(-)-Citronellal + NAD+ + H2O <=> Citronellate + NADH + H+ (R08096, EC 1.2.1.-). Catalysed by citronellol/citronellal dehydrogenase: EHN06_14580; citronellol/citronellal dehydrogenase: EHN06_14605.
- Links beta-Citronellol and (R)-(+)-Citronellal. beta-Citronellol + NAD+ <=> (R)-(+)-Citronellal + NADH + H+ (R10125, EC 1.1.1.-). Catalysed by citronellol/citronellal dehydrogenase: EHN06_14580; citronellol/citronellal dehydrogenase: EHN06_14605.
- Links (-)-Citronellol and (S)-(-)-Citronellal. (-)-Citronellol + NAD+ <=> (S)-(-)-Citronellal + NADH + H+ (R10126, EC 1.1.1.-). Catalysed by citronellol/citronellal dehydrogenase: EHN06_14580; citronellol/citronellal dehydrogenase: EHN06_14605.

This pathway is Pinene, camphor and geraniol degradation - Marinobacter sp. NP-4(2019).
KEGG pathway manp00907
Class: Metabolism > Metabolism of terpenoids and polyketides
